MetaCyc:pyrimidine ribonucleosides salvage I in Arabidopsis thaliana
Subsystem of Model Exported from COBRA Toolbox (emilpaulitz/PCM), a genome-scale metabolic model of Arabidopsis thaliana. It holds 3 reactions and 4 genes.

reaction | equation | compartment | EC | gene rule | PMID
R00513: ATP:cytidine 5'-phosphotransferase | Adenosine 5-triphosphate + Cytidine => Adenosine 5-diphosphate + Cytidine 5-monophosphate + H+, proton | chloroplast | 2.7.1.213, 2.7.1.48 | UKL2 [At3g27190] or UK/UPRT1 [At5g40870] | -
R01878: cytidine aminohydrolase | H2O, water + H+, proton + Cytidine => Ammonia + Uridine | chloroplast | 3.5.4.5 | Potri.006G150600 or Potri.018G066400 | -
R00964: ATP:uridine 5'-phosphotransferase | Adenosine 5-triphosphate + Uridine => Adenosine 5-diphosphate + H+, proton + Uridine 5-phosphate | chloroplast | 2.7.1.213, 2.7.1.48 | UKL2 [At3g27190] or UK/UPRT1 [At5g40870] | -

Genes: UKL2, UK/UPRT1, Potri.006G150600, Potri.018G066400